Bacillus methanolicus MGA3 (MSB4MCF/Microbial-Cell-Factories): Carbohydrates and related molecules
Organism: Bacillus methanolicus MGA3
22 reactions and 3 genes.
The model file names no subsystems; reactions are grouped by the subsystem or pathway that their identifiers have in BiGG, VMH, KEGG or MetaCyc, so a group may be only a fragment of its pathway.

reaction | equation | compartment | EC | gene rule | PMID
ALDD10: Aldehyde dehydrogenase  decanal  NAD | Decanal + H2O + NAD+ => Decanoate (n-C10:0) + 2 H+ + NADH | cytosol | - | BMMGA3_RS08045 | -
ALDD11: Aldehyde dehydrogenase  undecanal  NAD | H2O + NAD+ + Undecanal => 2 H+ + NADH + Undecanoate | cytosol | 1.2.1.19 | BMMGA3_RS08045 | -
ALDD12: Aldehyde dehydrogenase  dodecanal  NAD | Dodecanal + H2O + NAD+ => Dodecanoate (n-C12:0) + 2 H+ + NADH | cytosol | - | BMMGA3_RS08045 | -
ALDD13: Aldehyde dehydrogenase  tridecanal  NAD | H2O + NAD+ + Tridecanal => 2 H+ + NADH + Tridecanoate | cytosol | - | BMMGA3_RS08045 | -
ALDD14: Aldehyde dehydrogenase  tetradecanal  NAD | H2O + NAD+ + Tetradecanal => 2 H+ + NADH + Tetradecanoate (n-C14:0) | cytosol | - | BMMGA3_RS08045 | -
ALDD15: Aldehyde dehydrogenase  pentadecanal  NAD | H2O + NAD+ + Pentadecanal => 2 H+ + NADH + Pentadecanoate C150 | cytosol | - | BMMGA3_RS08045 | -
ALDD16: Aldehyde dehydrogenase  hexadecanal  NAD | H2O + Hexadecanal + NAD+ => 2 H+ + Hexadecanoate (n-C16:0) + NADH | cytosol | 1.2.1.3, 1.2.1.48, 1.2.1.5 | BMMGA3_RS08045 | -
ALDD17: Aldehyde dehydrogenase  heptadecanal  NAD | H2O + Heptadecanal + NAD+ => 2 H+ + Heptadecanoate C170 + NADH | cytosol | - | BMMGA3_RS08045 | -
ALDD18: Aldehyde dehydrogenase  octadecanal  NAD | H2O + NAD+ + Octadecanal => 2 H+ + NADH + Octadecanoate (n-C18:0) | cytosol | - | BMMGA3_RS08045 | -
ALDD20x_1: Aldehyde dehydrogenase  NAD | H2O + Imidazole 4 acetaldehyde + NAD+ => 2 H+ + Imidazole 4 acetate + NADH | cytosol | 1.2.1.3 | BMMGA3_RS08045 | -
ALDD3: Aldehyde dehydrogenase  propanal  NAD | H2O + NAD+ + Propanal => 2 H+ + NADH + Propionate (n-C3:0) | cytosol | - | BMMGA3_RS08045 | -
ALDD31_1: Aldehyde dehydrogenase  aminoacetaldehyde  NAD | Aminoacetaldehyde + H2O + NAD+ => Glycine + H+ + NADH | cytosol | - | BMMGA3_RS08045 | -
ALDD4x: Aldehyde dehydrogenase  methylmalonate semialdehyde  NAD | H2O + S Methylmalonate semialdehyde + NAD+ => 2 H+ + Methylmalonate + NADH | cytosol | - | BMMGA3_RS08045 | -
ALDD5: Aldehyde dehydrogenase  pentanal  NAD | H2O + NAD+ + Pentanal => 2 H+ + NADH + Pentanoate | cytosol | 1.2.1.19, 1.2.1.24, 1.2.1.3 | BMMGA3_RS08045 | -
ALDD6: Aldehyde dehydrogenase  hexanal  NAD | H2O + Hexanal + NAD+ => 2 H+ + Hexanoate (n-C6:0) + NADH | cytosol | 1.2.1.3, 1.2.1.36, 1.2.1.48 | BMMGA3_RS08045 | -
ALDD7: Aldehyde dehydrogenase  heptanal  NAD | H2O + Heptanal + NAD+ => 2 H+ + Heptanoate + NADH | cytosol | - | BMMGA3_RS08045 | -
ALDD8: Aldehyde dehydrogenase  octanal  NAD | H2O + NAD+ + Octanal => 2 H+ + NADH + Octanoate (n-C8:0) | cytosol | 1.2.1.3 | BMMGA3_RS08045 | -
ALDD9: Aldehyde dehydrogenase  nonanal  NAD | H2O + NAD+ + Nonanal => 2 H+ + NADH + Nonanoate | cytosol | - | BMMGA3_RS08045 | -
GNKr: Gluconokinase | ATP + D Gluconate <=> 6-Phospho-D-gluconate + ADP + H+ | cytosol | 2.7.1.12 | NEED_CURATION | -
SUCD5_BS: Succinate dehydrogenase | FADH2 [cytosol] + 2 H+ [extracellular space] + Menaquinone 7 [cytosol] => FAD [cytosol] + 2 H+ [cytosol] + Menaquinol 7 [cytosol] | several | - | NEED_CURATION | -
ARABRr: Arabinose reductase | L-Arabinose + H+ + NADPH <=> L Arabinitol + NADP+ | cytosol | 1.1.1.2, 1.1.1.21 | NEED_CURATION | -
PGMT_B: B phosphoglucomutase | Beta D glucose 6 phosphate <=> Beta D Glucose 1 phosphate | cytosol | 5.4.2.6 | BMMGA3_RS02835 | -